Streptomycin biosynthesis in Corynebacterium variabile (strain DSM 44702 / JCM 12073 / NCIMB 30131)
Subsystem of Path2Models BMID000000141302, a genome-scale metabolic model of Corynebacterium variabile (strain DSM 44702 / JCM 12073 / NCIMB 30131). It holds 7 reactions and 12 genes.
The model assigns no subsystems; reactions are grouped by the KEGG pathway of their KEGG reaction, so a group may be only a fragment of its pathway. Arrows are two-way because the pipeline did not curate directions.

reaction | equation | compartment | EC | gene rule | PMID
MNXR2720_i: ATP:D-glucose 6-phosphotransferase | H(+) + beta-D-glucose 6-phosphate(2-) + ADP <-> ATP + D-glucopyranose | intracellular | 2.7.1.1, 2.7.1.2 | CVAR_1140 | -
MNXR60386_i: 1D-myo-inositol-3-phosphate lyase (isomerizing) | beta-D-glucose 6-phosphate(2-) <-> 1D-myo-inositol 3-phosphate(2-) | intracellular | 5.5.1.4 | CVAR_3002 or MetaCyc_GHOU_3090_MONOMER | -
MNXR3546_i: 1D-myo-Inositol 3-phosphate phosphohydrolase | H2O + 1D-myo-inositol 3-phosphate(2-) <-> myo-inositol + phosphate | intracellular | 3.1.3.25 | CVAR_1206 or CVAR_1578 | -
MNXR19172_i: dTDP-6-deoxy-L-talose:NADP+ 4-oxidoreductase | H(+) + dTDP-4-dehydro-6-deoxy-L-mannose(2-) + NADPH <-> NADP(+) + dTDP-6-deoxy-beta-L-mannose | intracellular | 1.1.1.133, 1.1.1.134 | CVAR_2184 or MetaCyc_GHOU_2800_MONOMER | -
MNXR20325_i: dTDP-4-dehydro-6-deoxy-D-glucose 3,5-epimerase | dTDP-4-dehydro-6-deoxy-L-mannose(2-) <-> dTDP-4-dehydro-6-deoxy-alpha-D-glucose | intracellular | 5.1.3.13 | CVAR_2719 or MetaCyc_GHOU_2800_MONOMER | -
MNXR5009_i: dTDPglucose 4,6-hydro-lyase | H2O + dTDP-4-dehydro-6-deoxy-alpha-D-glucose <-> dTDP-alpha-D-glucose | intracellular | 4.2.1.46 | CVAR_2724 or MetaCyc_GHOU_2805_MONOMER | -
MNXR31449_i: dTTP:alpha-D-glucose-1-phosphate thymidylyltransferase | H(+) + diphosphate(3-) + dTDP-alpha-D-glucose <-> H(+) + dTTP(3-) + alpha-D-glucose 1-phosphate(2-) | intracellular | 2.7.7.24, 2.7.7.33 | CVAR_2718 or MetaCyc_GHOU_2799_MONOMER | -

Genes: CVAR_1140, CVAR_1206, CVAR_1578, CVAR_3002, MetaCyc_GHOU_3090_MONOMER, CVAR_2184, MetaCyc_GHOU_2800_MONOMER, CVAR_2719, CVAR_2724, MetaCyc_GHOU_2805_MONOMER, CVAR_2718, MetaCyc_GHOU_2799_MONOMER